acAMD-5_SEED_model (celawson87/reverseEcology): genome-scale metabolic model of an organism or community that the file does not name
File acAMD-5.xml in the GitHub repository celawson87/reverseEcology.

The model has 709 reactions, 842 metabolites and 434 genes. Metabolites by compartment: cytosol_0 718, extracellular_0 124.
The model file names no subsystems; reactions are grouped by the subsystem or pathway that their identifiers have in BiGG, VMH, KEGG or MetaCyc, so a group may be only a fragment of its pathway.

Subsystems (reactions, genes):
- Reactions with no subsystem: 197, 163
- Transport: 69, 57
- Exchange and demand reactions: 62, 0
- Purine metabolism: 50, 27
- Pyrimidine metabolism: 28, 25
- Fatty acid biosynthesis: 24, 7
- Glycine, serine and threonine metabolism: 16, 18
- Arginine and proline metabolism: 14, 12
- Cysteine and methionine metabolism: 12, 9
- Phenylalanine, tyrosine and tryptophan biosynthesis: 12, 12
- Glycolysis / Gluconeogenesis: 12, 13
- Citrate cycle (TCA cycle): 11, 8
- Folate biosynthesis: 11, 7
- Histidine metabolism: 11, 11
- Alanine, aspartate and glutamate metabolism: 10, 11
- Valine, leucine and isoleucine degradation: 10, 6
- Valine, leucine and isoleucine biosynthesis: 9, 6
- Pantothenate and CoA biosynthesis: 9, 6
- Nicotinate and nicotinamide metabolism: 9, 8
- Riboflavin metabolism: 8, 5
- Pentose phosphate pathway: 8, 7
- Amino sugar and nucleotide sugar metabolism: 7, 5
- Terpenoid backbone biosynthesis: 7, 5
- Lysine biosynthesis: 7, 6
- Vitamin B6 metabolism: 7, 6
- Fatty acid elongation: 6, 1
- Peptidoglycan biosynthesis: 6, 5
- Ubiquinone and other terpenoid-quinone biosynthesis: 5, 5
- One carbon pool by folate: 5, 3
- Porphyrin and chlorophyll metabolism: 5, 3
- Carotenoid biosynthesis: 3, 1
- D-Glutamine and D-glutamate metabolism: 3, 3
- Glycerophospholipid metabolism: 3, 3
- beta-Alanine metabolism: 3, 3
- Pyruvate metabolism: 3, 3
- Inositol phosphate metabolism: 3, 3
- Propanoate metabolism: 3, 1
- Tryptophan metabolism: 3, 3
- Phenylalanine metabolism: 2, 2
- Streptomycin biosynthesis: 2, 2
- Starch and sucrose metabolism: 2, 2
- Glycerolipid metabolism: 2, 3
- aerobic respiration I (cytochrome c): 2, 4
- glycerol-3-phosphate to cytochrome bo oxidase electron transfer: 2, 1
- Pentose and glucuronate interconversions: 2, 3
- Nitrogen metabolism: 2, 1
- superpathway of chorismate metabolism: 1, 1
- D-Alanine metabolism: 1, 1
- Butanoate metabolism: 1, 1
- Glutathione metabolism: 1, 3
- Carbon fixation in photosynthetic organisms: 1, 1
- Tyrosine metabolism: 1, 1
- ATP biosynthesis: 1, 4
- Synthesis and degradation of ketone bodies: 1, 1
- superpathway of histidine, purine, and pyrimidine biosynthesis: 1, 2
- Methane metabolism: 1, 1
- Biotin metabolism: 1, 1
- Thiamine metabolism: 1, 1
- Benzoate degradation: 1, 1
- enterobacterial common antigen biosynthesis: 1, 1
- rubber biosynthesis: 1, 2
- Fructose and mannose metabolism: 1, 2
- Fatty Acid Degradation: 1, 1
- Carbon fixation pathways in prokaryotes: 1, 3
- (aminomethyl)phosphonate degradation: 1, 1
- aminopropanol phosphate biosynthesis II: 1, 0
- Tropane, piperidine and pyridine alkaloid biosynthesis: 1, 0
- Lysine degradation: 1, 0

Biomass reaction GramNegativeBiomass auto biomass: 0.010648 Dianteisoheptadecanoylphosphatidylglycerol + 0.00309647 FAD + 0.00309647 2-Demethylmenaquinone 8 + 0.241799 L-Isoleucine + 0.50987 Glycine + 0.010648 Diisoheptadecanoylphosphatidylethanolamine + 0.00309647 NADP + 0.427934 L-Alanine + Protein biosynthesis + 0.0761465 L-Cysteine + 0.010648 Diisoheptadecanoylphosphatidylglycerol + 0.00309647 Zn2+ + 0.0250106 core oligosaccharide lipid A + 35.5403 H2O + 0.127801 L-Methionine + 0.154519 L-Phenylalanine + 0.0142336 dGTP + 0.0250106 Peptidoglycan polymer (n subunits) + 0.120677 L-Tyrosine + 0.00309647 CoA + 0.010648 Dianteisoheptadecanoylphosphatidylethanolamine + 0.00309647 Siroheme + 0.135407 GTP + 0.00309647 Cl- + 0.00309647 5-Methyltetrahydrofolate + 0.184355 L-Proline + 0.0908319 UTP + 0.00309647 Tetrahydrofolate + 0.00309647 Cu2+ + 0.352233 L-Valine + 0.010648 Stearoylcardiolipin (B. subtilis) + 0.00309647 10-Formyltetrahydrofolate + 0.375389 L-Leucine + 0.00309647 Spermidine + 0.00309647 Mn2+ + 0.00309647 Mg + 0.200831 L-Aspartate + 0.211073 L-Threonine + 0.285438 L-Lysine + 0.00309647 Putrescine + 0.00309647 Sulfate + 0.010648 Phosphatidylglycerol dioctadecanoyl + 0.010648 Isoheptadecanoylcardiolipin (B. subtilis) + 0.0792636 L-Histidine + 0.0472019 L-Tryptophan + RNA transcription + 0.00309647 TPP + 0.200831 L-Asparagine + 0.0250106 Bactoprenyl diphosphate + 0.179456 L-Serine + 0.219088 L-Glutamine + DNA replication + 0.00309647 Riboflavin + 0.00309647 Ca2+ + 0.0142336 dCTP + 0.00309647 Fe2+ + 0.010648 Anteisoheptadecanoylcardiolipin (B. subtilis) + 0.00309647 GSH + 0.00309647 Pyridoxal phosphate + 0.00309647 NAD + 0.00309647 Calomide + 0.00309647 Menaquinone 8 + 0.0178095 TTP + 0.00309647 Co2+ + 0.00309647 K+ + 0.0178095 dATP + 0.00309647 Ubiquinone-8 + 40.1102 ATP + 0.00309647 fe3 + 0.00309647 ACP + 0.00309647 S-Adenosyl-L-methionine + 0.0841036 CTP + 0.010648 phosphatidylethanolamine dioctadecanoyl + 0.246697 L-Arginine + 0.00309647 Heme + 0.219088 L-Glutamate => 40 ADP + 0.0250106 Peptidoglycan polymer (n-1 subunits) + 0.00309647 Dimethylbenzimidazole + 40 H+ + 0.00309647 Cobinamide + 0.00309647 apo-ACP + Biomass + 0.484604 PPi + 39.9969 Phosphate